One subsystem of GCF_001425485 (apachecolab/GEM-Generation-Pipeline), a genome-scale metabolic model of an organism or community that the file does not name: 22 reactions and 31 genes.
The model file names no subsystems; reactions are grouped by the subsystem or pathway that their identifiers have in BiGG, VMH, KEGG or MetaCyc, so a group may be only a fragment of its pathway.

1. 3-deoxy-D-arabino-heptulosonate 7-phosphate synthetase, EC 2.5.1.54
   D-Erythrose 4-phosphate + H2O + Phosphoenolpyruvate → 2-Dehydro-3-deoxy-D-arabino-heptonate 7-phosphate + Phosphate  (cytosol)
   Genes: WP_056693457.1

2. 3-dehydroquinate synthase, EC 4.2.3.4
   2-Dehydro-3-deoxy-D-arabino-heptonate 7-phosphate → 3-Dehydroquinate + Phosphate  (cytosol)
   Genes: WP_056696382.1

3. 3-dehydroquinate dehydratase, irreversible, EC 4.2.1.10
   3-Dehydroquinate → 3-Dehydroshikimate + H2O  (cytosol)
   Genes: WP_056694742.1 or WP_056696321.1

4. Shikimate dehydrogenase, EC 1.1.1.25, 1.1.1.282
   3-Dehydroshikimate + H+ + Nicotinamide adenine dinucleotide phosphate - reduced ⇌ Nicotinamide adenine dinucleotide phosphate + Shikimate  (cytosol)
   Genes: WP_056692612.1 or WP_056699597.1

5. Shikimate kinase, EC 2.7.1.71
   ATP + Shikimate → ADP + H+ + Shikimate 5-phosphate  (cytosol)
   Genes: WP_056696379.1

6. 3-phosphoshikimate 1-carboxyvinyltransferase, EC 2.5.1.19
   Phosphoenolpyruvate + Shikimate 5-phosphate ⇌ 5-O-(1-Carboxyvinyl)-3-phosphoshikimate + Phosphate  (cytosol)
   Genes: WP_056692696.1

7. Chorismate synthase, EC 4.2.3.5
   5-O-(1-Carboxyvinyl)-3-phosphoshikimate → Chorismate + Phosphate  (cytosol)
   Genes: WP_056694867.1

8. Anthranilate synthase, EC 4.1.3.27
   Chorismate + L-Glutamine → Anthranilate + L-Glutamate + H+ + Pyruvate  (cytosol)
   Genes: WP_056688100.1 or WP_056691358.1 or (WP_056688097.1 and WP_056688100.1)

9. Anthranilate phosphoribosyltransferase, EC 2.4.2.18
   Anthranilate + 5-Phospho-alpha-D-ribose 1-diphosphate → Diphosphate + N-(5-Phospho-D-ribosyl)anthranilate  (cytosol)
   Genes: WP_056688100.1 or WP_056691358.1

10. Phosphoribosylanthranilate isomerase (irreversible), EC 5.3.1.24
   N-(5-Phospho-D-ribosyl)anthranilate → 1-(2-Carboxyphenylamino)-1-deoxy-D-ribulose 5-phosphate  (cytosol)
   Genes: WP_056689063.1

11. Indole-3-glycerol-phosphate synthase, EC 4.1.1.48
   1-(2-Carboxyphenylamino)-1-deoxy-D-ribulose 5-phosphate + H+ → C'-(3-Indolyl)-glycerol 3-phosphate + CO2 + H2O  (cytosol)
   Genes: WP_056691354.1

12. Tryptophan synthase (indoleglycerol phosphate), EC 4.2.1.20
   C'-(3-Indolyl)-glycerol 3-phosphate + L-Serine → Glyceraldehyde 3-phosphate + H2O + L-Tryptophan  (cytosol)
   Genes: WP_056689060.1

13. Tryptophan synthase (indoleglycerol phosphate), EC 4.1.2.8, 4.2.1.20
   C'-(3-Indolyl)-glycerol 3-phosphate → Glyceraldehyde 3-phosphate + Indole  (cytosol)
   Genes: WP_056689051.1 and WP_056689060.1

14. Tryptophan synthase (indole), EC 4.2.1.122, 4.2.1.20
   Indole + L-Serine → H2O + L-Tryptophan  (cytosol)
   Genes: WP_056689060.1 or (WP_056689051.1 and WP_056689060.1)

15. Phenylalanine transaminase, EC 2.6.1.1, 2.6.1.5, 2.6.1.57, 2.6.1.9
   2-Oxoglutarate + L-Phenylalanine ⇌ L-Glutamate + Phenylpyruvate  (cytosol)
   Genes: WP_056689544.1 or WP_056689887.1 or WP_056695180.1 or WP_056696099.1 or WP_056696104.1 or WP_056696430.1 or WP_056697210.1 or WP_056699912.1 or WP_082537041.1

16. Tyrosine transaminase, EC 2.6.1.1, 2.6.1.5, 2.6.1.57, 2.6.1.9
   2-Oxoglutarate + L-Tyrosine ⇌ 3-(4-Hydroxyphenyl)pyruvate + L-Glutamate  (cytosol)
   Genes: WP_056689544.1 or WP_056689887.1 or WP_056696099.1 or WP_056696104.1 or WP_056696430.1 or WP_056697210.1 or WP_056699912.1 or WP_082537041.1

17. Tyrosine transaminase  irreversible, EC 2.6.1.1, 2.6.1.5, 2.6.1.57, 2.6.1.9
   3-(4-Hydroxyphenyl)pyruvate + L-Glutamate → 2-Oxoglutarate + L-Tyrosine  (cytosol)
   Genes: WP_056689544.1

18. Chorismate mutase, EC 5.4.99.5
   Chorismate → Prephenate  (cytosol)
   Genes: WP_056692204.1 or WP_056696428.1 or WP_082537341.1

19. Prephenate dehydrogenase, EC 1.3.1.12
   Nicotinamide adenine dinucleotide + Prephenate → 3-(4-Hydroxyphenyl)pyruvate + CO2 + Nicotinamide adenine dinucleotide - reduced  (cytosol)
   Genes: WP_056692204.1 or WP_056692696.1 or WP_056696432.1

20. Prephenate dehydratase, EC 4.2.1.51, 4.2.1.91
   H+ + Prephenate → CO2 + H2O + Phenylpyruvate  (cytosol)
   Genes: WP_056696428.1 or WP_082537341.1

21. Indole 3 pyruvate decarboxylase, EC 4.1.1.43, 4.1.1.74
   H+ + Indolepyruvate ⇌ CO2 + Indole 3 acetaldehyde  (cytosol)

22. Aldehyde dehydrogenase  indole 3 acetaldehyde  NADP, EC 1.2.1.5
   H2O + Indole 3 acetaldehyde + Nicotinamide adenine dinucleotide phosphate → 2 H+ + Indole 3 acetate + Nicotinamide adenine dinucleotide phosphate - reduced  (cytosol)
   Genes: WP_056697004.1 or WP_056699512.1

Subsystem: Tyrosine, Tryptophan, and Phenylalanine Metabolism